SRR9275264.asm1 (Gibbons-Lab/2021_microbiome_course_data), a genome-scale metabolic model of an organism or community that the file does not name: subsystems with one or two reactions
The model file names no subsystems; reactions are grouped by the subsystem or pathway that their identifiers have in BiGG, VMH, KEGG or MetaCyc, so a group may be only a fragment of its pathway.

1. R Propane 1 2 diol dehydratase
   (R)-Propane-1,2-diol => H2O + Propanal  (cytosol)
Subsystem: 1 2 Propanediol Catabolism

1. 2-dehydropantoate formaldehyde-lyase (3-methyl-2-oxobutanoate-forming), EC 2.1.2.11, 4.1.2.12
   2-Dehydropantoate <=> 3-Methyl-2-oxobutanoate + Formaldehyde  (cytosol)
Subsystem: Pantothenate and CoA biosynthesis

1. 4-Aminobutyraldehyde:NAD+ oxidoreductase, EC 1.2.1.3
   4-Aminobutanal + H2O + NADP+ <=> 4-Aminobutanoate + 2 H+ + NADPH  (cytosol)
   Genes: k141_37_165
Subsystem: Urea cycle and metabolism of amino groups

1. Aldehyde dehydrogenase  4 hydroxyphenylacetaldehyde  NAD, EC 1.2.1.53
   4-Hydroxyphenylacetaldehyde + H2O + NAD+ <=> 4-Hydroxyphenylacetate + 2 H+ + NADH  (cytosol)
   Genes: k141_37_165
Subsystem: Aromatic Acid Breakdown

1. Phosphoacetylglucosamine mutase, EC 5.4.2.3
   N-Acetyl-D-glucosamine 6-phosphate <=> N-Acetyl-D-glucosamine 1-phosphate  (cytosol)
   Genes: k141_20_15
Subsystem: Aminosugars metabolism

1. Acid phosphatase (FMN), EC 3.1.3.102, 3.1.3.2
   FMN C17H19N4O9P + H2O => Phosphate + Riboflavin C17H20N4O6  (cytosol)
   Genes: k141_8_20
Subsystem: Riboflavin metabolism

1. O3-Acetyl-L-serine acetate-lyase (adding hydrogen sulfide), cytosol, EC 2.5.1.47
   O-Acetyl-L-serine + Selenide => Acetate + Selenocysteine  (cytosol)
   Genes: k141_37_199
2. Selenocysteine lyase (nadph)
   NADPH + Selenocysteine => L-Alanine + NADP+ + Selenide  (cytosol)
   Genes: k141_40_66
Subsystem: Selenoamino acid metabolism

1. Acetoin dehydrogenase
   R Acetoin + CoA + NAD+ => Acetaldehyde + Acetyl-CoA + H+ + NADH  (cytosol)
   Genes: k141_3_11
Subsystem: Alternate Carbon, Butanediol Metabolism

1. Acylphosphatase (2), EC 3.6.1.7
   Acetyl phosphate + H2O => Acetate + H+ + Phosphate  (cytosol)
   Genes: k141_51_158
Subsystem: Pyruvate Met

1. 2 aminoethylphosphonate pyruvate transaminase, EC 2.6.1.37
   2-Aminoethylphosphonate + Pyruvate => Phosphonoacetaldehyde + L-Alanine + H+  (cytosol)
Subsystem: aminophosphonate metabolism

1. 4 amino 5 hydroxymethyl 2 methylpyrimidine synthetase
   5-amino-1-(5-phospho-D-ribosyl)imidazole + H2O => 4-Amino-5-hydroxymethyl-2-methylpyrimidine + Glycolaldehyde + 0.5 O2 + Phosphate  (cytosol)
   Genes: k141_18_14
Subsystem: Coenzymes and prosthetic groups

1. O-aceytlhomoserine thiol lyase
   O Acetyl L homoserine + Hydrogen sulfide => Acetate + L-Homocysteine + H+  (cytosol)
   Genes: k141_46_32
Subsystem: Amino acid metabolism: Cysteine and Methionine metabolism

1. Phosphoribosylaminoimidazole carboxylase, EC 4.1.1.21
   5-amino-1-(5-phospho-D-ribosyl)imidazole + CO2 <=> 5-amino-1-(5-phospho-D-ribosyl)imidazole-4-carboxylate + H+  (cytosol)
   Genes: k141_37_170 or k141_37_171 or (k141_37_170 and k141_37_171)
Subsystem: IMP Biosynthesis

1. Branched-chain-amino-acid transaminase
   (S)-3-Methyl-2-oxopentanoate + L-Glutamate <=> 2-Oxoglutarate + L-Isoleucine  (cytosol)
   Genes: k141_40_83
2. D-alanine transaminase, EC 2.6.1.21
   2-Oxoglutarate + D-Alanine <=> D-Glutamate + Pyruvate  (cytosol)
   Genes: k141_51_10
Subsystem: Stickland Reaction

1. Alcohol dehydrogenase  glycerol  NADP, EC 1.1.1.2, 1.1.1.21, 1.1.1.372, 1.1.1.72
   D-Glyceraldehyde + H+ + NADPH <=> Glycerol + NADP+  (cytosol)
   Genes: k141_29_194 or k141_33_24 or k141_37_153 or k141_51_160 or k141_8_26 or k141_8_52
2. D-Glyceraldehyde dehydrogenase, EC 1.2.1.3
   D-Glyceraldehyde + H2O + NAD+ => (R)-Glycerate + 2 H+ + NADH  (cytosol)
   Genes: k141_37_165
Subsystem: Glycerolipid metabolism

1. Aldehyde dehydrogenase (indole-3-acetaldehyde, NAD), EC 1.2.1.3
   H2O + Indole 3 acetaldehyde + NAD+ => 2 H+ + Indole 3 acetate + NADH  (cytosol)
   Genes: k141_37_165
2. Tryptophan transaminase, EC 2.6.1.27
   2-Oxoglutarate + L-Tryptophan <=> L-Glutamate + Indolepyruvate  (cytosol)
   Genes: k141_14_80 or k141_29_172 or k141_37_184 or k141_7_8
Subsystem: Tryptophan metabolism

1. Anthranilate synthase 2, EC 4.1.3.27
   Chorismate + Ammonium => Anthranilate + H2O + H+ + Pyruvate  (cytosol)
   Genes: k141_14_38 or k141_29_53 or (k141_14_38 and k141_29_53)
2. C4HP
   3-(4-Hydroxyphenyl)pyruvate + H+ <=> 4-Hydroxyphenylacetaldehyde + CO2  (cytosol)
Subsystem: Phenylalanine, tyrosine and tryptophan biosynthesis

1. B alanine pyruvate aminotransferase, EC 2.6.1.18
   Beta-Alanine + Pyruvate <=> L-Alanine + Malonate semialdehyde  (cytosol)
   Genes: k141_14_75
Subsystem: beta-Alanine metabolism

1. ATP:pantetheine-4'-phosphate adenylyltransferase, EC 2.7.7.3
   ATP + H+ + Pantetheine 4'-phosphate => Dephospho-CoA + Diphosphate  (cytosol)
   Genes: k141_17_45
Subsystem: Cofactor and Prosthetic Group Biosynthesis, Pantothenate and CoA Biosynthesis

1. Beta Alaninamide amidohydrolase
   Beta Alaninamide + H2O => Beta-Alanine + Ammonium  (cytosol)
   Genes: k141_3_22
Subsystem: Alternate Carbon and Nitrogen source, Dipeptide Metabolism

1. Beta glucosidase  periplasmic
   Cellobiose + H2O => 2 D-Glucose  (periplasm)
   Genes: k141_7_23
Subsystem: Cell Envelope Biosynthesis, Cellulose Metabolism

1. Choline dehydrogenase, EC 1.1.1.1
   Choline + NAD+ => Betaine aldehyde + H+ + NADH  (cytosol)
   Genes: k141_33_24 or k141_8_26
Subsystem: Other Amino Acid Metabolism

1. MNXR26399
   Carbon monoxide + 2 Oxidized ferredoxin + H2O <=> CO2 + 2 Reduced ferredoxin + 2 H+  (cytosol)
Subsystem: Carbon metabolism

1. D Amino acid dehydrogenase  D met
   FAD + H2O + D-Methionine => 2-keto-4-methylthiobutyrate + FADH2 + Ammonium  (cytosol)
Subsystem: Alternate Carbon and Nitrogen source, D Amino acids Metabolism

1. DABA aminotransferase
   L-2,4-Diaminobutanoate + 2-Oxoglutarate + H+ <=> L-Aspartate 4-semialdehyde + L-Glutamate  (cytosol)
   Genes: k141_14_75
Subsystem: Alternate Carbon and Nitrogen source, Ectoine Metabolism

1. Dihydrofolate reductase (NAD+), EC 1.5.1.3
   7,8-Dihydrofolate + H+ + NADH => NAD+ + 5,6,7,8-Tetrahydrofolate  (cytosol)
   Genes: k141_8_17
2. Glycine cleavage complex, EC 2.1.2.10
   S Aminomethyldihydrolipoylprotein CH6NS2X + 5,6,7,8-Tetrahydrofolate => Dihydrolipolprotein H2S2X + 5,10-Methylenetetrahydrofolate + Ammonium  (cytosol)
Subsystem: One carbon pool by folate

1. Dihydropyrimidinase (5,6-dihydrouracil), EC 3.5.2.2
   5,6-dihydrouracil + H2O => N-Carbamoyl-beta-alanine + H+  (cytosol)
2. Dihydrouracil dehydrogenase (NADP), EC 1.3.1.2
   5,6-dihydrouracil + NADP+ <=> H+ + NADPH + Uracil  (cytosol)
   Genes: k141_29_179 or (k141_29_179 and k141_32_3)
Subsystem: Pyrimidine catabolism

1. 2 5 diketo D gluconate reductase
   2,5-diketo-D-gluconate + H+ + NADPH => 2-Dehydro-D-gluconate + NADP+  (cytosol)
   Genes: k141_8_52
Subsystem: Alternate Carbon, Ascorbate and Aldarate Metabolism

1. Deamino-NAD+ nucleotidohydrolase, EC 3.6.1.22, 3.6.1.9
   Deamino-NAD+ + H2O => AMP + 2 H+ + Nicotinate D-ribonucleotide  (cytosol)
   Genes: k141_20_53
2. Nicotinate-mononucleotide adenylyltransferase, EC 6.3.5.1
   ATP + Deamino-NAD+ + L-Glutamine + H2O => AMP + L-Glutamate + H+ + NAD+ + Diphosphate  (cytosol)
   Genes: k141_46_11
Subsystem: NAD Metabolism

1. Enolase-phosphatase E1, EC 3.1.3.77
   2,3-diketo-5-methylthio-1-phosphopentane + H2O => 1,2-Dihydroxy-5-(methylthio)pent-1-en-3-one + Phosphate  (cytosol)
Subsystem: Methionine Salvage

1. FMN reductase  NADPH dependent
   FMN C17H19N4O9P + H+ + NADPH => Flavin mononucleotide reduced C17H21N4O9P + NADP+  (cytosol)
Subsystem: Membrane bioenergetics

1. Farnesyltranstransferase, EC 2.5.1.29
   Farnesyl diphosphate + Isopentenyl diphosphate => Geranylgeranyl diphosphate + Diphosphate  (cytosol)
   Genes: k141_18_28 or k141_51_15
2. Hydroxymethylglutaryl CoA synthase, EC 2.3.3.10
   Acetoacetyl-CoA + Acetyl-CoA + H2O => CoA + H+ + Hydroxymethylglutaryl CoA  (cytosol)
Subsystem: Cholesterol metabolism

1. Glyceraldehyde-3-phosphate dehydrogenase
   Glyceraldehyde 3-phosphate + NAD+ + Phosphate => 3-Phospho-D-glyceroyl phosphate + NADH + H+  (cytosol)
   Genes: k141_51_87
Subsystem: Energy Production and Conversion

1. GCDH
   Glutaryl-CoA mitochondria <=> Crotonoyl-CoA + CO2 + H+  (cytosol)
Subsystem: Lysine degradation

1. Gamma glutamyl gamma aminobutyric acid dehydrogenase
   Gamma-glutamyl-gamma-butyraldehyde + H2O + NAD+ <=> Gamma-glutamyl-gamma aminobutyric acid + 2 H+ + NADH  (cytosol)
Subsystem: Alternate Carbon and Nitrogen source, Amines and Polyamines Metabolism

1. Glucan hydrolysis by beta-1,4- and beta-1,3 glucosidase
   Beta-1,3/1,4-glucan (Barley, n=4, Glc beta1->3,4 Glc) + 3 H2O => 4 D-Glucose  (cytosol)
   Genes: k141_7_23 or k141_7_34
2. Glucan hydrolysis by beta-1,4- and beta-1,3 glucosidase
   Beta-1,3/1,4-glucan (Barley, n=6, Glc beta1->3,4 Glc) + 5 H2O => 6 D-Glucose  (cytosol)
   Genes: k141_7_23 or k141_7_34
Subsystem: Glucan Metabolism

1. Glutathione peridoxase, EC 1.11.1.9
   2 Reduced glutathione + Hydrogen peroxide => Oxidized glutathione + 2 H2O  (cytosol)
   Genes: k141_14_68
Subsystem: Glutathione metabolism

1. 3-hydroxyadipyl-CoA dehydrogenase
   (3S)-3-Hydroxyadipyl-CoA => Hydrogen + 3-Oxoadipyl-CoA  (cytosol)
   Genes: k141_18_70
Subsystem: Phenylacetyl-CoA pathway

1. 3-Mercaptopyruvate:Cyanide Sulfurtransferase
   Mercaptopyruvate + Sulfite => Pyruvate + Thiosulfate  (cytosol)
Subsystem: Sulfite metabolism

1. Isocitrate dehydrogenase (NAD), EC 1.1.1.286, 1.1.1.41
   Isocitrate + NAD+ <=> 2-Oxoglutarate + CO2 + NADH  (cytosol)
   Genes: k141_20_49
Subsystem: Citrate cycle (TCA cycle)

1. B-ketoacyl synthetase (n-C14:0), EC 2.3.1.41
   Acetyl-CoA + 17 H+ + 6 Malonyl CoA + 12 NADPH => 6 CO2 + 7 CoA + 5 H2O + 12 NADP+ + Tetradecanoate (n-C14:0)  (cytosol)
   Genes: k141_32_33
Subsystem: Lipids

1. B-ketoacyl synthetase (palmitate, n-C16:0), EC 2.3.1.41, 2.3.1.85
   Acetyl-CoA + 20 H+ + 7 Malonyl CoA + 14 NADPH => 7 CO2 + 8 CoA + 6 H2O + Hexadecanoate (n-C16:0) + 14 NADP+  (cytosol)
   Genes: k141_32_33
Subsystem: Fatty acid elongation

1. R00457
   2-Oxoglutarate + L-Lysine <=> L 2 Aminoadipate 6 semialdehyde + L-Glutamate  (cytosol)
Subsystem: L-alpha-aminoadipic acid (L-AAA) biosynthesis

1. Laminaribiase
   H2O + Laminaribiose => 2 D-Glucose  (cytosol)
   Genes: k141_7_23 or k141_7_34
Subsystem: Laminarine Metabolism

1. Manose epimerase
   D-Mannose <=> D-Glucose  (cytosol)
   Genes: k141_51_115
Subsystem: Alternate Carbon

1. MECDPDH4E
   2-C-methyl-D-erythritol 2,4-cyclodiphosphate + Reduced ferredoxin + H+ <=> Oxidized ferredoxin + 1-hydroxy-2-methyl-2-(E)-butenyl 4-diphosphate + H2O  (cytosol)
   Genes: k141_18_31
2. 2C-methyl-D-erythritol 2,4 cyclodiphosphate dehydratase
   2-C-methyl-D-erythritol 2,4-cyclodiphosphate + NADPH => 1-hydroxy-2-methyl-2-(E)-butenyl 4-diphosphate + H2O + NADP+  (cytosol)
   Genes: k141_18_31
Subsystem: Terpenoid backbone biosynthesis

1. METRR
   L-Methionine <=> D-Methionine  (cytosol)
Subsystem: Cysteine and methionine metabolism

1. Metanesulfonate reductase  NADPH2, EC 1.8.2.2
   Methanethiol + 3 H2O + 3 NADP+ <=> 4 H+ + Methanesulfonate + 3 NADPH  (cytosol)
2. PAPSSH, EC 3.6.2.2
   2 H+ + Adenosine 3',5'-bisphosphate + Sulfate <=> H2O + 3'-Phosphoadenylyl sulfate  (cytosol)
Subsystem: Sulfur metabolism

1. Nitrite transport, extracellular
   Nitrite [cytosol] <=> Nitrite [extracellular space]
2. Cation Diffusion Facilitator (Cdf) Tcdb:2.A.4.2.3
   Zinc [extracellular space] => Zinc [cytosol]
   Genes: k141_29_26
Subsystem: Channel-type facilitator

1. Ammomnium proton dissociation
   H+ + Ammonia <=> Ammonium  (cytosol)
   Genes: none (spontaneous)
Subsystem: Other

1. Nucleoside-triphosphatase (ATP), EC 3.6.1.15, 3.6.1.3, 3.6.1.5, 3.6.1.8, 3.6.3.1, 3.6.3.10, 3.6.3.11, 3.6.3.12, 3.6.3.14, 3.6.3.15, 3.6.3.16, 3.6.3.17, 3.6.3.18, 3.6.3.19, 3.6.3.2, 3.6.3.20, 3.6.3.21, 3.6.3.22, 3.6.3.23, 3.6.3.24, 3.6.3.25, 3.6.3.26, 3.6.3.27, 3.6.3.28, 3.6.3.29, 3.6.3.3, 3.6.3.30, 3.6.3.31, 3.6.3.32, 3.6.3.33, 3.6.3.34, 3.6.3.35, 3.6.3.36, 3.6.3.37, 3.6.3.38, 3.6.3.39, 3.6.3.4, 3.6.3.40, 3.6.3.41, 3.6.3.42, 3.6.3.43, 3.6.3.44, 3.6.3.46, 3.6.3.47, 3.6.3.48, 3.6.3.49, 3.6.3.5, 3.6.3.50, 3.6.3.51, 3.6.3.52, 3.6.3.53, 3.6.3.54, 3.6.3.6, 3.6.3.7, 3.6.3.8, 3.6.3.9, 3.6.4.1, 3.6.4.10, 3.6.4.11, 3.6.4.12, 3.6.4.13, 3.6.4.2, 3.6.4.3, 3.6.4.4, 3.6.4.5, 3.6.4.6, 3.6.4.7, 3.6.4.8, 3.6.4.9
   ATP + H2O => ADP + H+ + Phosphate  (cytosol)
   Genes: k141_32_26
2. ATP maintenance requirement, EC 3.6.1.15, 3.6.1.3, 3.6.1.5
   ATP + H2O => ADP + H+ + Phosphate  (cytosol)
Subsystem: Biomass and maintenance functions

1. NTRARz
   Nitrate + Reduced thioredoxin => H2O + Nitrite + Oxidized thioredoxin  (cytosol)
   Genes: k141_14_68
Subsystem: Nitrite metabolism

1. Ornithine transport via ABC system, EC 3.6.3.21
   ATP [cytosol] + H2O [cytosol] + Ornithine [extracellular space] => ADP [cytosol] + H+ [cytosol] + Ornithine [cytosol] + Phosphate [cytosol]
   Genes: k141_18_50
Subsystem: ORN transport

1. P52O
   2-Oxoglutarate + Pyridoxamine 5'-phosphate => D-Glutamate + Pyridoxal 5'-phosphate  (cytosol)
2. Pyridoxine:NADP+ 4-oxidoreductase, EC 1.1.1.65
   H+ + NADPH + Pyridoxal => NADP+ + Pyridoxine  (cytosol)
   Genes: k141_17_43
Subsystem: Vitamin B6 metabolism

1. Pyruvate carboxylase, EC 6.4.1.1
   ATP + Bicarbonate + Pyruvate => ADP + H+ + Oxaloacetate + Phosphate  (cytosol)
   Genes: k141_36_8
2. Pyruvate dehydrogenase (dihydrolipoamide dehydrogenase) reversible, EC 1.8.1.4
   Dihydrolipoamide + NAD+ => H+ + Lipoamide + NADH  (cytosol)
   Genes: k141_14_67 or k141_37_116
Subsystem: TCA cycle

1. PDH2
   CoA + FMN C17H19N4O9P + H+ + Pyruvate => Acetyl-CoA + CO2 + Reduced FMN  (cytosol)
Subsystem: Glycolysis

1. Phenethylamine pqq  oxidoreductase  deaminating
   H2O + Phenethylamine + Pyrroloquinoline-quinone => Ammonium + Phenylacetaldehyde + Reduced pyrroloquinoline-quinone  (periplasm)
Subsystem: Aromatic Compounds Degradation, Phenylacetyl CoA Catabolom

1. Phosphoenolpyruvate carboxylase
   Bicarbonate + Phosphoenolpyruvate => Oxaloacetate + Phosphate  (cytosol)
   Genes: k141_14_52
Subsystem: Pyruvate metabolism/TCA Reactions

1. PHHL2
   Phosphonoacetaldehyde + H2O + H+ + NAD+ => NADH + Phosphonoacetate  (cytosol)
   Genes: k141_37_165
2. PHHL
   H2O + Phosphonoacetate <=> Acetate + 3 H+ + Phosphate  (cytosol)
Subsystem: Phosphonate and phosphate metabolism

1. Phosphoketolase (fructose-6-phosphate utilizing)
   D-Fructose 6-phosphate + Phosphate => Acetyl phosphate + D-Erythrose 4-phosphate + H2O  (cytosol)
   Genes: k141_46_4
Subsystem: Calvin cycle/Pentose phosphate pathway

1. Propionyl-CoA carboxylase, EC 6.4.1.3
   ATP + Bicarbonate + Propanoyl-CoA => ADP + H+ + (S)-Methylmalonyl-CoA + Phosphate  (cytosol)
   Genes: k141_36_7 or (k141_36_7 and k141_36_8)
Subsystem: Propanoate metabolism

1. Polyphosphate utilization  GDP dependent
   47 GDP + Polyphosphate 50 => 47 GTP + Inorganic triphosphate  (cytosol)
   Genes: k141_44_31
2. Polyphosphate kinase  PolyP synthesis
   47 ATP + Inorganic triphosphate <=> 47 ADP + Polyphosphate 50  (cytosol)
   Genes: k141_44_31
Subsystem: Inorganic polyphosphates metabolism

1. Pseudouridylate synthase
   Alpha-D-Ribose 5-phosphate + Uracil => H2O + Pseudouridine 5 phosphate  (cytosol)
   Genes: k141_18_5 or k141_20_2
Subsystem: Translation

1. Raffinose hydrolyzing enzyme, EC 3.2.1.26
   H2O + Raffinose => D-Fructose + Melibiose  (cytosol)
   Genes: k141_18_24
Subsystem: Raffinose Metabolism

1. Raffinose hydrolase, EC 3.2.1.26
   H2O + Raffinose => D-Fructose + Melibiose  (periplasm)
   Genes: k141_18_24
Subsystem: Alternate Carbon source

1. Succinyl-coA reductase (NADPH), EC 1.2.1.76
   H+ + NADPH + Succinyl-CoA <=> CoA + NADP+ + Succinic semialdehyde  (cytosol)
   Genes: k141_33_24
Subsystem: Oxidoreduction of electron transfer metabolites

1. THZSN
   L-Cysteine + 1-deoxy-D-xylulose + L-Tyrosine => 4-Hydroxy-benzyl alcohol + 4-Methyl-5-(2-hydroxyethyl)-thiazole + CO2 + H2O + 2 H+ + Ammonium + Pyruvate  (cytosol)
   Genes: k141_37_96
Subsystem: Thiamin Biosynthesis

1. UDP-N-acetyl-D-glucosamine 2-epimerase (Hydrolysis), EC 3.2.1.183, 5.1.3.14, 5.1.3.7
   H2O + UDP-N-acetyl-D-glucosamine <=> N-Acetyl-D-mannosamine + H+ + UDP  (cytosol)
   Genes: k141_8_63
2. UDP-N-acetylglucosamine 4-epimerase, EC 5.1.3.2, 5.1.3.7
   UDP-N-acetyl-D-glucosamine <=> UDP-N-acetyl-D-galactosamine  (cytosol)
   Genes: k141_13_5
Subsystem: Aminosugar metabolism

1. UDP-N-acetylglucosamine-N-acetylmuramyl-(pentapeptide)pyrophosphoryl-undecaprenol N-acetylglucosamine transferase, EC 2.4.1.227
   Undecaprenyl-diphospho-N-acetylmuramoyl-L-alanyl-gamma-D-glutamyl-L-lysyl-D-alanyl-D-alanine + UDP-N-acetyl-D-glucosamine => H+ + Undecaprenyl-diphospho-N-acetylmuramoyl-(N-acetylglucosamine)-L-alanyl-gamma-D-glutamyl-L-lysyl-D-alanyl-D-alanine + UDP  (cytosol)
   Genes: k141_51_128
Subsystem: Peptidoglycan Metabolism

1. Toluene monooxygenase  pWW0, EC 1.14.13, 1.14.13.
   H+ + NADH + O2 + Toluene => Benzyl alcohol + H2O + NAD+  (cytosol)
Subsystem: Aromatic Compounds Degradation, Toluene Pathway